Pathway: Metabolic pathways - Leptosomus discolor (cuckoo roller) (part 1 of 11)
KEGG pathway ldi01100
Organism: Leptosomus discolor (cuckoo roller) (Eukaryotes > Animals > Birds > other Telluraves)
Projected from a reference pathway through KEGG orthologs, so not all of it need apply to this organism.
Class: Pathway map

Fatty acid biosynthesis, elongation (module M00083, complete in this genome):
1. Acetyl-[acyl-carrier protein] + Malonyl-[acyl-carrier protein] <=> Acetoacetyl-[acp]. Acetyl-[acyl-carrier protein] + Malonyl-[acyl-carrier protein] <=> Acetoacetyl-[acp] + CO2 + Acyl-carrier protein (R04355, EC 2.3.1.179, 2.3.1.85). Catalysed by fatty acid synthase, animal type: FASN (104353072); 3-oxoacyl-[acyl-carrier-protein] synthase II: OXSM (104341355).
2. Acetoacetyl-[acp] <=> (3R)-3-Hydroxybutanoyl-[acyl-carrier protein]. (3R)-3-Hydroxybutanoyl-[acyl-carrier protein] + NADP+ <=> Acetoacetyl-[acp] + NADPH + H+ (R04533, EC 2.3.1.85, 1.1.1.-). Catalysed by fatty acid synthase, animal type: FASN; carbonyl reductase 4 / 3-oxoacyl-[acyl-carrier protein] reductase beta subunit: CBR4 (104340371).
3. (3R)-3-Hydroxybutanoyl-[acyl-carrier protein] <=> But-2-enoyl-[acyl-carrier protein]. (3R)-3-Hydroxybutanoyl-[acyl-carrier protein] <=> But-2-enoyl-[acyl-carrier protein] + H2O (R04428, EC 2.3.1.85). Catalysed by fatty acid synthase, animal type: FASN.
4. But-2-enoyl-[acyl-carrier protein] <=> Butyryl-[acp]. Butyryl-[acp] + NADP+ <=> But-2-enoyl-[acyl-carrier protein] + NADPH + H+ (R04430, EC 2.3.1.85, 1.3.1.-). Catalysed by fatty acid synthase, animal type: FASN; mitochondrial enoyl-[acyl-carrier protein] reductase / trans-2-enoyl-CoA reductase: MECR (104347176).
5. Butyryl-[acp] + Malonyl-[acyl-carrier protein] <=> 3-Oxohexanoyl-[acp]. Butyryl-[acp] + Malonyl-[acyl-carrier protein] <=> 3-Oxohexanoyl-[acp] + CO2 + Acyl-carrier protein (R04952, EC 2.3.1.179, 2.3.1.85). Catalysed by fatty acid synthase, animal type: FASN; 3-oxoacyl-[acyl-carrier-protein] synthase II: OXSM.
6. 3-Oxohexanoyl-[acp] <=> (3R)-3-Hydroxyhexanoyl-[acyl-carrier protein]. (3R)-3-Hydroxyhexanoyl-[acyl-carrier protein] + NADP+ <=> 3-Oxohexanoyl-[acp] + NADPH + H+ (R04953, EC 2.3.1.85, 1.1.1.-). Catalysed by fatty acid synthase, animal type: FASN; carbonyl reductase 4 / 3-oxoacyl-[acyl-carrier protein] reductase beta subunit: CBR4.
7. (3R)-3-Hydroxyhexanoyl-[acyl-carrier protein] <=> trans-Hex-2-enoyl-[acp]. (3R)-3-Hydroxyhexanoyl-[acyl-carrier protein] <=> trans-Hex-2-enoyl-[acp] + H2O (R04954, EC 2.3.1.85). Catalysed by fatty acid synthase, animal type: FASN.
8. trans-Hex-2-enoyl-[acp] <=> Hexanoyl-[acp]. Hexanoyl-[acp] + NADP+ <=> trans-Hex-2-enoyl-[acp] + NADPH + H+ (R04956, EC 2.3.1.85, 1.3.1.-). Catalysed by fatty acid synthase, animal type: FASN; mitochondrial enoyl-[acyl-carrier protein] reductase / trans-2-enoyl-CoA reductase: MECR.
9. Hexanoyl-[acp] + Malonyl-[acyl-carrier protein] <=> 3-Oxooctanoyl-[acp]. Hexanoyl-[acp] + Malonyl-[acyl-carrier protein] <=> 3-Oxooctanoyl-[acp] + CO2 + Acyl-carrier protein (R04957, EC 2.3.1.179, 2.3.1.85). Catalysed by fatty acid synthase, animal type: FASN; 3-oxoacyl-[acyl-carrier-protein] synthase II: OXSM.
10. 3-Oxooctanoyl-[acp] <=> (3R)-3-Hydroxyoctanoyl-[acyl-carrier protein]. (3R)-3-Hydroxyoctanoyl-[acyl-carrier protein] + NADP+ <=> 3-Oxooctanoyl-[acp] + NADPH + H+ (R04536, EC 2.3.1.85, 1.1.1.-). Catalysed by fatty acid synthase, animal type: FASN; carbonyl reductase 4 / 3-oxoacyl-[acyl-carrier protein] reductase beta subunit: CBR4.
11. (3R)-3-Hydroxyoctanoyl-[acyl-carrier protein] <=> trans-Oct-2-enoyl-[acp]. (3R)-3-Hydroxyoctanoyl-[acyl-carrier protein] <=> trans-Oct-2-enoyl-[acp] + H2O (R04537, EC 2.3.1.85). Catalysed by fatty acid synthase, animal type: FASN.
12. trans-Oct-2-enoyl-[acp] <=> Octanoyl-[acp]. Octanoyl-[acp] + NADP+ <=> trans-Oct-2-enoyl-[acp] + NADPH + H+ (R04959, EC 2.3.1.85, 1.3.1.-). Catalysed by fatty acid synthase, animal type: FASN; mitochondrial enoyl-[acyl-carrier protein] reductase / trans-2-enoyl-CoA reductase: MECR.
13. Octanoyl-[acp] + Malonyl-[acyl-carrier protein] <=> 3-Oxodecanoyl-[acp]. Octanoyl-[acp] + Malonyl-[acyl-carrier protein] <=> 3-Oxodecanoyl-[acp] + CO2 + Acyl-carrier protein (R04960, EC 2.3.1.179, 2.3.1.85). Catalysed by fatty acid synthase, animal type: FASN; 3-oxoacyl-[acyl-carrier-protein] synthase II: OXSM.
14. 3-Oxodecanoyl-[acp] <=> (3R)-3-Hydroxydecanoyl-[acyl-carrier protein]. (3R)-3-Hydroxydecanoyl-[acyl-carrier protein] + NADP+ <=> 3-Oxodecanoyl-[acp] + NADPH (R04534, EC 2.3.1.85, 1.1.1.-). Catalysed by fatty acid synthase, animal type: FASN; carbonyl reductase 4 / 3-oxoacyl-[acyl-carrier protein] reductase beta subunit: CBR4.
15. (3R)-3-Hydroxydecanoyl-[acyl-carrier protein] <=> trans-Dec-2-enoyl-[acp]. (3R)-3-Hydroxydecanoyl-[acyl-carrier protein] <=> trans-Dec-2-enoyl-[acp] + H2O (R04535, EC 2.3.1.85). Catalysed by fatty acid synthase, animal type: FASN.
16. trans-Dec-2-enoyl-[acp] <=> Decanoyl-[acp]. Decanoyl-[acp] + NADP+ <=> trans-Dec-2-enoyl-[acp] + NADPH + H+ (R04962, EC 2.3.1.85, 1.3.1.-). Catalysed by fatty acid synthase, animal type: FASN; mitochondrial enoyl-[acyl-carrier protein] reductase / trans-2-enoyl-CoA reductase: MECR.
17. Decanoyl-[acp] + Malonyl-[acyl-carrier protein] <=> 3-Oxododecanoyl-[acp]. Decanoyl-[acp] + Malonyl-[acyl-carrier protein] <=> 3-Oxododecanoyl-[acp] + CO2 + Acyl-carrier protein (R04963, EC 2.3.1.179, 2.3.1.85). Catalysed by fatty acid synthase, animal type: FASN; 3-oxoacyl-[acyl-carrier-protein] synthase II: OXSM.
18. 3-Oxododecanoyl-[acp] <=> (3R)-3-Hydroxydodecanoyl-[acyl-carrier protein]. (3R)-3-Hydroxydodecanoyl-[acyl-carrier protein] + NADP+ <=> 3-Oxododecanoyl-[acp] + NADPH + H+ (R04964, EC 2.3.1.85, 1.1.1.-). Catalysed by fatty acid synthase, animal type: FASN; carbonyl reductase 4 / 3-oxoacyl-[acyl-carrier protein] reductase beta subunit: CBR4.
19. (3R)-3-Hydroxydodecanoyl-[acyl-carrier protein] <=> trans-Dodec-2-enoyl-[acp]. (3R)-3-Hydroxydodecanoyl-[acyl-carrier protein] <=> trans-Dodec-2-enoyl-[acp] + H2O (R04965, EC 2.3.1.85). Catalysed by fatty acid synthase, animal type: FASN.
20. trans-Dodec-2-enoyl-[acp] <=> Dodecanoyl-[acyl-carrier protein]. Dodecanoyl-[acyl-carrier protein] + NADP+ <=> trans-Dodec-2-enoyl-[acp] + NADPH + H+ (R04725, EC 2.3.1.85, 1.3.1.-). Catalysed by fatty acid synthase, animal type: FASN; mitochondrial enoyl-[acyl-carrier protein] reductase / trans-2-enoyl-CoA reductase: MECR.
21. Dodecanoyl-[acyl-carrier protein] + Malonyl-[acyl-carrier protein] <=> 3-Oxotetradecanoyl-[acp]. Dodecanoyl-[acyl-carrier protein] + Malonyl-[acyl-carrier protein] <=> 3-Oxotetradecanoyl-[acp] + CO2 + Acyl-carrier protein (R04726, EC 2.3.1.179, 2.3.1.85). Catalysed by fatty acid synthase, animal type: FASN; 3-oxoacyl-[acyl-carrier-protein] synthase II: OXSM.
22. 3-Oxotetradecanoyl-[acp] <=> (3R)-3-Hydroxytetradecanoyl-[acyl-carrier protein]. (3R)-3-Hydroxytetradecanoyl-[acyl-carrier protein] + NADP+ <=> 3-Oxotetradecanoyl-[acp] + NADPH + H+ (R04566, EC 2.3.1.85, 1.1.1.-). Catalysed by fatty acid synthase, animal type: FASN; carbonyl reductase 4 / 3-oxoacyl-[acyl-carrier protein] reductase beta subunit: CBR4.
23. (3R)-3-Hydroxytetradecanoyl-[acyl-carrier protein] <=> trans-Tetradec-2-enoyl-[acp]. (3R)-3-Hydroxytetradecanoyl-[acyl-carrier protein] <=> trans-Tetradec-2-enoyl-[acp] + H2O (R04568, EC 2.3.1.85). Catalysed by fatty acid synthase, animal type: FASN.
24. trans-Tetradec-2-enoyl-[acp] <=> Tetradecanoyl-[acp]. Tetradecanoyl-[acp] + NADP+ <=> trans-Tetradec-2-enoyl-[acp] + NADPH + H+ (R04967, EC 2.3.1.85, 1.3.1.-). Catalysed by fatty acid synthase, animal type: FASN; mitochondrial enoyl-[acyl-carrier protein] reductase / trans-2-enoyl-CoA reductase: MECR.
25. Tetradecanoyl-[acp] + Malonyl-[acyl-carrier protein] <=> 3-Oxohexadecanoyl-[acp]. Tetradecanoyl-[acp] + Malonyl-[acyl-carrier protein] <=> 3-Oxohexadecanoyl-[acp] + CO2 + Acyl-carrier protein (R04968, EC 2.3.1.179, 2.3.1.85). Catalysed by fatty acid synthase, animal type: FASN; 3-oxoacyl-[acyl-carrier-protein] synthase II: OXSM.
26. 3-Oxohexadecanoyl-[acp] <=> (3R)-3-Hydroxypalmitoyl-[acyl-carrier protein]. (3R)-3-Hydroxypalmitoyl-[acyl-carrier protein] + NADP+ <=> 3-Oxohexadecanoyl-[acp] + NADPH + H+ (R04543, EC 2.3.1.85, 1.1.1.-). Catalysed by fatty acid synthase, animal type: FASN; carbonyl reductase 4 / 3-oxoacyl-[acyl-carrier protein] reductase beta subunit: CBR4.
27. (3R)-3-Hydroxypalmitoyl-[acyl-carrier protein] <=> trans-Hexadec-2-enoyl-[acp]. (3R)-3-Hydroxypalmitoyl-[acyl-carrier protein] <=> trans-Hexadec-2-enoyl-[acp] + H2O (R04544, EC 2.3.1.85). Catalysed by fatty acid synthase, animal type: FASN.
28. trans-Hexadec-2-enoyl-[acp] <=> Hexadecanoyl-[acp]. Hexadecanoyl-[acp] + NADP+ <=> trans-Hexadec-2-enoyl-[acp] + NADPH + H+ (R04970, EC 2.3.1.85, 1.3.1.-). Catalysed by fatty acid synthase, animal type: FASN; mitochondrial enoyl-[acyl-carrier protein] reductase / trans-2-enoyl-CoA reductase: MECR.

beta-Oxidation (module M00087, complete in this genome):
1. Palmitoyl-CoA <=> trans-Hexadec-2-enoyl-CoA. Palmitoyl-CoA + FAD <=> trans-Hexadec-2-enoyl-CoA + FADH2 (R01279, EC 1.3.3.6, 1.3.8.7, 1.3.8.8). Catalysed by acyl-CoA oxidase: ACOX3 (104346917), ACOX1 (104351499); acyl-CoA dehydrogenase: ACADM (104341053); long-chain-acyl-CoA dehydrogenase: ACADL (104350513).
2. trans-Hexadec-2-enoyl-CoA <=> (S)-3-Hydroxyhexadecanoyl-CoA. (S)-3-Hydroxyhexadecanoyl-CoA <=> trans-Hexadec-2-enoyl-CoA + H2O (R04738, EC 4.2.1.17). Catalysed by enoyl-CoA hydratase / 3-hydroxyacyl-CoA dehydrogenase / 3,2-trans-enoyl-CoA isomerase: EHHADH (104342572).
3. (S)-3-Hydroxyhexadecanoyl-CoA <=> 3-Oxopalmitoyl-CoA. (S)-3-Hydroxyhexadecanoyl-CoA + NAD+ <=> 3-Oxopalmitoyl-CoA + NADH + H+ (R04737, EC 1.1.1.35). Catalysed by 3-hydroxyacyl-CoA dehydrogenase: HADH (104345728); enoyl-CoA hydratase / 3-hydroxyacyl-CoA dehydrogenase / 3,2-trans-enoyl-CoA isomerase: EHHADH.
4. 3-Oxopalmitoyl-CoA <=> Tetradecanoyl-CoA + Acetyl-CoA. Tetradecanoyl-CoA + Acetyl-CoA <=> CoA + 3-Oxopalmitoyl-CoA (R03991, EC 2.3.1.16). Catalysed by acetyl-CoA acyltransferase 2: ACAA2 (104354115); acetyl-CoA acyltransferase 1: ACAA1 (104348670).
5. Tetradecanoyl-CoA <=> trans-Tetradec-2-enoyl-CoA. Tetradecanoyl-CoA + FAD <=> trans-Tetradec-2-enoyl-CoA + FADH2 (R03990, EC 1.3.3.6, 1.3.8.7, 1.3.8.8). Catalysed by acyl-CoA oxidase: ACOX3, ACOX1; acyl-CoA dehydrogenase: ACADM; long-chain-acyl-CoA dehydrogenase: ACADL.
6. trans-Tetradec-2-enoyl-CoA <=> (S)-3-Hydroxytetradecanoyl-CoA. (S)-3-Hydroxytetradecanoyl-CoA <=> trans-Tetradec-2-enoyl-CoA + H2O (R04740, EC 4.2.1.17). Catalysed by enoyl-CoA hydratase / 3-hydroxyacyl-CoA dehydrogenase / 3,2-trans-enoyl-CoA isomerase: EHHADH.
7. (S)-3-Hydroxytetradecanoyl-CoA <=> 3-Oxotetradecanoyl-CoA. (S)-3-Hydroxytetradecanoyl-CoA + NAD+ <=> 3-Oxotetradecanoyl-CoA + NADH (R04739, EC 1.1.1.35). Catalysed by 3-hydroxyacyl-CoA dehydrogenase: HADH; enoyl-CoA hydratase / 3-hydroxyacyl-CoA dehydrogenase / 3,2-trans-enoyl-CoA isomerase: EHHADH.
8. 3-Oxotetradecanoyl-CoA <=> Lauroyl-CoA + Acetyl-CoA. Lauroyl-CoA + Acetyl-CoA <=> CoA + 3-Oxotetradecanoyl-CoA (R03858, EC 2.3.1.16). Catalysed by acetyl-CoA acyltransferase 2: ACAA2; acetyl-CoA acyltransferase 1: ACAA1.
9. Lauroyl-CoA <=> 2-trans-Dodecenoyl-CoA. Lauroyl-CoA + FAD <=> 2-trans-Dodecenoyl-CoA + FADH2 (R03857, EC 1.3.3.6, 1.3.8.7, 1.3.8.8). Catalysed by acyl-CoA oxidase: ACOX3, ACOX1; acyl-CoA dehydrogenase: ACADM; long-chain-acyl-CoA dehydrogenase: ACADL.
10. 2-trans-Dodecenoyl-CoA <=> (S)-3-Hydroxydodecanoyl-CoA. (S)-3-Hydroxydodecanoyl-CoA <=> 2-trans-Dodecenoyl-CoA + H2O (R04170, EC 4.2.1.17). Catalysed by enoyl-CoA hydratase / 3-hydroxyacyl-CoA dehydrogenase / 3,2-trans-enoyl-CoA isomerase: EHHADH.
11. (S)-3-Hydroxydodecanoyl-CoA <=> 3-Oxododecanoyl-CoA. (S)-3-Hydroxydodecanoyl-CoA + NAD+ <=> 3-Oxododecanoyl-CoA + NADH + H+ (R04741, EC 1.1.1.35). Catalysed by 3-hydroxyacyl-CoA dehydrogenase: HADH; enoyl-CoA hydratase / 3-hydroxyacyl-CoA dehydrogenase / 3,2-trans-enoyl-CoA isomerase: EHHADH.
12. 3-Oxododecanoyl-CoA <=> Decanoyl-CoA + Acetyl-CoA. Decanoyl-CoA + Acetyl-CoA <=> CoA + 3-Oxododecanoyl-CoA (R04742, EC 2.3.1.16). Catalysed by acetyl-CoA acyltransferase 2: ACAA2; acetyl-CoA acyltransferase 1: ACAA1.
13. Decanoyl-CoA <=> trans-Dec-2-enoyl-CoA. Decanoyl-CoA + FAD <=> trans-Dec-2-enoyl-CoA + FADH2 (R04754, EC 1.3.3.6, 1.3.8.7, 1.3.8.8). Catalysed by acyl-CoA oxidase: ACOX3, ACOX1; acyl-CoA dehydrogenase: ACADM; long-chain-acyl-CoA dehydrogenase: ACADL.
14. trans-Dec-2-enoyl-CoA <=> (S)-Hydroxydecanoyl-CoA. (S)-Hydroxydecanoyl-CoA <=> trans-Dec-2-enoyl-CoA + H2O (R04744, EC 4.2.1.17). Catalysed by enoyl-CoA hydratase / 3-hydroxyacyl-CoA dehydrogenase / 3,2-trans-enoyl-CoA isomerase: EHHADH.
15. (S)-Hydroxydecanoyl-CoA <=> 3-Oxodecanoyl-CoA. (S)-Hydroxydecanoyl-CoA + NAD+ <=> 3-Oxodecanoyl-CoA + NADH + H+ (R04743, EC 1.1.1.35). Catalysed by 3-hydroxyacyl-CoA dehydrogenase: HADH; enoyl-CoA hydratase / 3-hydroxyacyl-CoA dehydrogenase / 3,2-trans-enoyl-CoA isomerase: EHHADH.
16. 3-Oxodecanoyl-CoA <=> Octanoyl-CoA + Acetyl-CoA. Octanoyl-CoA + Acetyl-CoA <=> CoA + 3-Oxodecanoyl-CoA (R03778, EC 2.3.1.16). Catalysed by acetyl-CoA acyltransferase 2: ACAA2; acetyl-CoA acyltransferase 1: ACAA1.
17. Octanoyl-CoA <=> trans-Oct-2-enoyl-CoA. Octanoyl-CoA + FAD <=> trans-Oct-2-enoyl-CoA + FADH2 (R03777, EC 1.3.3.6, 1.3.8.7, 1.3.8.8). Catalysed by acyl-CoA oxidase: ACOX3, ACOX1; acyl-CoA dehydrogenase: ACADM; long-chain-acyl-CoA dehydrogenase: ACADL.
18. trans-Oct-2-enoyl-CoA <=> (S)-3-Hydroxyoctanoyl-CoA. (S)-3-Hydroxyoctanoyl-CoA <=> trans-Oct-2-enoyl-CoA + H2O (R04746, EC 4.2.1.17). Catalysed by enoyl-CoA hydratase / 3-hydroxyacyl-CoA dehydrogenase / 3,2-trans-enoyl-CoA isomerase: EHHADH.
19. (S)-3-Hydroxyoctanoyl-CoA <=> 3-Oxooctanoyl-CoA. (S)-3-Hydroxyoctanoyl-CoA + NAD+ <=> 3-Oxooctanoyl-CoA + NADH + H+ (R04745, EC 1.1.1.35). Catalysed by 3-hydroxyacyl-CoA dehydrogenase: HADH; enoyl-CoA hydratase / 3-hydroxyacyl-CoA dehydrogenase / 3,2-trans-enoyl-CoA isomerase: EHHADH.
20. 3-Oxooctanoyl-CoA <=> Hexanoyl-CoA + Acetyl-CoA. Hexanoyl-CoA + Acetyl-CoA <=> CoA + 3-Oxooctanoyl-CoA (R04747, EC 2.3.1.16). Catalysed by acetyl-CoA acyltransferase 2: ACAA2; acetyl-CoA acyltransferase 1: ACAA1.
21. Hexanoyl-CoA <=> trans-Hex-2-enoyl-CoA. Hexanoyl-CoA + FAD <=> trans-Hex-2-enoyl-CoA + FADH2 (R04751, EC 1.3.3.6, 1.3.8.1, 1.3.8.5, 1.3.8.7, 1.3.8.8). Catalysed by acyl-CoA oxidase: ACOX3, ACOX1; butyryl-CoA dehydrogenase: ACADS (104352348); acyl-CoA dehydrogenase: ACADM; long-chain-acyl-CoA dehydrogenase: ACADL; short-chain 2-methylacyl-CoA dehydrogenase: ACADSB (104351842).
22. trans-Hex-2-enoyl-CoA <=> (S)-Hydroxyhexanoyl-CoA. (S)-Hydroxyhexanoyl-CoA <=> trans-Hex-2-enoyl-CoA + H2O (R04749, EC 4.2.1.17). Catalysed by enoyl-CoA hydratase / 3-hydroxyacyl-CoA dehydrogenase / 3,2-trans-enoyl-CoA isomerase: EHHADH.
23. (S)-Hydroxyhexanoyl-CoA <=> 3-Oxohexanoyl-CoA. (S)-Hydroxyhexanoyl-CoA + NAD+ <=> 3-Oxohexanoyl-CoA + NADH + H+ (R04748, EC 1.1.1.35). Catalysed by 3-hydroxyacyl-CoA dehydrogenase: HADH; enoyl-CoA hydratase / 3-hydroxyacyl-CoA dehydrogenase / 3,2-trans-enoyl-CoA isomerase: EHHADH.
24. 3-Oxohexanoyl-CoA <=> Butanoyl-CoA + Acetyl-CoA. Acetyl-CoA + Butanoyl-CoA <=> CoA + 3-Oxohexanoyl-CoA (R01177, EC 2.3.1.16, 2.3.1.9). Catalysed by acetyl-CoA C-acetyltransferase: ACAT2 (104340616), ACAT1 (104347250); acetyl-CoA acyltransferase 2: ACAA2; acetyl-CoA acyltransferase 1: ACAA1.
25. Butanoyl-CoA <=> Crotonoyl-CoA. Butanoyl-CoA + FAD <=> FADH2 + Crotonoyl-CoA (R01175, EC 1.3.3.6, 1.3.8.1, 1.3.8.7). Catalysed by acyl-CoA oxidase: ACOX3, ACOX1; butyryl-CoA dehydrogenase: ACADS; acyl-CoA dehydrogenase: ACADM; short-chain 2-methylacyl-CoA dehydrogenase: ACADSB.
26. Crotonoyl-CoA <=> (S)-3-Hydroxybutanoyl-CoA. (S)-3-Hydroxybutanoyl-CoA <=> Crotonoyl-CoA + H2O (R03026, EC 4.2.1.17). Catalysed by enoyl-CoA hydratase / 3-hydroxyacyl-CoA dehydrogenase / 3,2-trans-enoyl-CoA isomerase: EHHADH.
27. (S)-3-Hydroxybutanoyl-CoA <=> Acetoacetyl-CoA. (S)-3-Hydroxybutanoyl-CoA + NAD+ <=> Acetoacetyl-CoA + NADH + H+ (R01975, EC 1.1.1.35). Catalysed by 3-hydroxyacyl-CoA dehydrogenase: HADH; enoyl-CoA hydratase / 3-hydroxyacyl-CoA dehydrogenase / 3,2-trans-enoyl-CoA isomerase: EHHADH.
28. Acetoacetyl-CoA <=> Acetyl-CoA. 2 Acetyl-CoA <=> CoA + Acetoacetyl-CoA (R00238, EC 2.3.1.16, 2.3.1.9). Catalysed by acetyl-CoA C-acetyltransferase: ACAT2, ACAT1; acetyl-CoA acyltransferase 2: ACAA2; acetyl-CoA acyltransferase 1: ACAA1.

N-glycan precursor biosynthesis (module M00055, complete in this genome):
1. Dolichyl phosphate <=> N-Acetyl-D-glucosaminyldiphosphodolichol. UDP-N-acetyl-alpha-D-glucosamine + Dolichyl phosphate <=> UMP + N-Acetyl-D-glucosaminyldiphosphodolichol (R05969, EC 2.7.8.15). Catalysed by UDP-N-acetylglucosamine--dolichyl-phosphate N-acetylglucosaminephosphotransferase: DPAGT1 (104340779).
2. N-Acetyl-D-glucosaminyldiphosphodolichol <=> N,N'-Chitobiosyldiphosphodolichol. UDP-N-acetyl-D-glucosamine + N-Acetyl-D-glucosaminyldiphosphodolichol <=> UDP + N,N'-Chitobiosyldiphosphodolichol (R05970, EC 2.4.1.141). Catalysed by beta-1,4-N-acetylglucosaminyltransferase: 104348992; beta-1,4-N-acetylglucosaminyltransferase: ALG14 (104342394).
3. N,N'-Chitobiosyldiphosphodolichol <=> (GlcNAc)2 (Man)1 (PP-Dol)1. GDP-D-mannose + N,N'-Chitobiosyldiphosphodolichol <=> GDP + G00003 (R05972, EC 2.4.1.142). Catalysed by beta-1,4-mannosyltransferase: ALG1 (104340654).
4. (GlcNAc)2 (Man)1 (PP-Dol)1 <=> (GlcNAc)2 (Man)2 (PP-Dol)1. GDP-D-mannose + G00003 <=> GDP + G00004 (R05973, EC 2.4.1.132). Catalysed by alpha-1,3/alpha-1,6-mannosyltransferase: ALG2 (104340306).
5. (GlcNAc)2 (Man)2 (PP-Dol)1 <=> (GlcNAc)2 (Man)3 (PP-Dol)1. GDP-D-mannose + G00004 <=> GDP + G00005 (R06238, EC 2.4.1.257). Catalysed by alpha-1,3/alpha-1,6-mannosyltransferase: ALG2.
6. (GlcNAc)2 (Man)3 (PP-Dol)1 <=> (GlcNAc)2 (Man)4 (PP-Dol)1. G00005 + GDP-D-mannose <=> G10526 + GDP (R06127, EC 2.4.1.131). Catalysed by alpha-1,2-mannosyltransferase: ALG11 (104351547).
7. (GlcNAc)2 (Man)4 (PP-Dol)1 <=> (GlcNAc)2 (Man)5 (PP-Dol)1. G10526 + GDP-D-mannose <=> G00006 + GDP (R06128, EC 2.4.1.131). Catalysed by alpha-1,2-mannosyltransferase: ALG11.
8. (GlcNAc)2 (Man)5 (PP-Dol)1 <=> (GlcNAc)2 (Man)6 (PP-Dol)1. Dolichyl phosphate D-mannose + G00006 <=> Dolichyl phosphate + G10595 (R06258, EC 2.4.1.258). Catalysed by alpha-1,3-mannosyltransferase: ALG3 (104354994).
9. (GlcNAc)2 (Man)6 (PP-Dol)1 <=> (GlcNAc)2 (Man)7 (PP-Dol)1. Dolichyl phosphate D-mannose + G10595 <=> Dolichyl phosphate + G10596 (R06259, EC 2.4.1.259). Catalysed by alpha-1,2-mannosyltransferase: ALG9 (104350541).
10. (GlcNAc)2 (Man)7 (PP-Dol)1 <=> (GlcNAc)2 (Man)8 (PP-Dol)1. Dolichyl phosphate D-mannose + G10596 <=> Dolichyl phosphate + G10597 (R06260, EC 2.4.1.260). Catalysed by alpha-1,6-mannosyltransferase: ALG12 (104352945).
11. (GlcNAc)2 (Man)8 (PP-Dol)1 <=> (GlcNAc)2 (Man)9 (PP-Dol)1. Dolichyl phosphate D-mannose + G10597 <=> Dolichyl phosphate + G00007 (R06261, EC 2.4.1.261). Catalysed by alpha-1,2-mannosyltransferase: ALG9.
12. From the substrate of step 1: Dolichyl phosphate <=> Dolichyl beta-D-glucosyl phosphate. UDP-glucose + Dolichyl phosphate <=> UDP + Dolichyl beta-D-glucosyl phosphate (R01005, EC 2.4.1.117). Catalysed by dolichyl-phosphate beta-glucosyltransferase: ALG5 (104346019).
13. Dolichyl beta-D-glucosyl phosphate + (GlcNAc)2 (Man)9 (PP-Dol)1 <=> (Glc)1 (GlcNAc)2 (Man)9 (PP-Dol)1. Dolichyl D-glucosyl phosphate + G00007 <=> Dolichyl phosphate + G10598 (R06262, EC 2.4.1.267). Catalysed by alpha-1,3-glucosyltransferase: ALG6 (104352713).
14. (Glc)1 (GlcNAc)2 (Man)9 (PP-Dol)1 <=> (Glc)2 (GlcNAc)2 (Man)9 (PP-Dol)1. Dolichyl D-glucosyl phosphate + G10598 <=> Dolichyl phosphate + G10599 (R06263, EC 2.4.1.265). Catalysed by alpha-1,3-glucosyltransferase: ALG8 (104339779).
15. (Glc)2 (GlcNAc)2 (Man)9 (PP-Dol)1 <=> (Glc)3 (GlcNAc)2 (Man)9 (PP-Dol)1. Dolichyl D-glucosyl phosphate + G10599 <=> Dolichyl phosphate + G00008 (R06264, EC 2.4.1.256). Catalysed by alpha-1,2-glucosyltransferase: ALG10 (104352139).

Pentose phosphate pathway (Pentose phosphate cycle) (module M00004, complete in this genome):
1. beta-D-Glucose 6-phosphate <=> D-Glucono-1,5-lactone 6-phosphate. beta-D-Glucose 6-phosphate + NADP+ <=> D-Glucono-1,5-lactone 6-phosphate + NADPH + H+ (R02736, EC 1.1.1.363, 1.1.1.49). Catalysed by hexose-6-phosphate dehydrogenase: H6PD (104350193).
2. D-Glucono-1,5-lactone 6-phosphate <=> 6-Phospho-D-gluconate. D-Glucono-1,5-lactone 6-phosphate + H2O <=> 6-Phospho-D-gluconate (R02035, EC 3.1.1.31). Catalysed by hexose-6-phosphate dehydrogenase: H6PD.
3. 6-Phospho-D-gluconate <=> D-Ribulose 5-phosphate. 6-Phospho-D-gluconate + NADP+ <=> D-Ribulose 5-phosphate + CO2 + NADPH + H+ (R01528, EC 1.1.1.44). Catalysed by 6-phosphogluconate dehydrogenase: PGD (104347971). Alternatively: 6-Phospho-D-gluconate + NAD+ <=> D-Ribulose 5-phosphate + CO2 + NADH + H+ (R10221, EC 1.1.1.343). Catalysed by 6-phosphogluconate dehydrogenase: PGD.
4. D-Ribulose 5-phosphate <=> D-Xylulose 5-phosphate (R01529, EC 5.1.3.1). Catalysed by ribulose-phosphate 3-epimerase: RPE (104346451).
5. From the product of step 3: D-Ribulose 5-phosphate <=> D-Ribose 5-phosphate. D-Ribose 5-phosphate <=> D-Ribulose 5-phosphate (R01056, EC 5.3.1.6). Catalysed by ribose 5-phosphate isomerase A: RPIA (104351618).
6. D-Ribose 5-phosphate + D-Xylulose 5-phosphate <=> Sedoheptulose 7-phosphate + D-Glyceraldehyde 3-phosphate. Sedoheptulose 7-phosphate + D-Glyceraldehyde 3-phosphate <=> D-Ribose 5-phosphate + D-Xylulose 5-phosphate (R01641, EC 2.2.1.1). Catalysed by transketolase: TKT (104349420).
7. Sedoheptulose 7-phosphate + D-Glyceraldehyde 3-phosphate <=> D-Erythrose 4-phosphate + D-Fructose 6-phosphate (R08575, EC 2.2.1.2). Catalysed by transaldolase: TALDO1 (104345652).
8. D-Erythrose 4-phosphate + D-Xylulose 5-phosphate <=> D-Fructose 6-phosphate + D-Glyceraldehyde 3-phosphate. D-Fructose 6-phosphate + D-Glyceraldehyde 3-phosphate <=> D-Erythrose 4-phosphate + D-Xylulose 5-phosphate (R01067, EC 2.2.1.1). Catalysed by transketolase: TKT.
9. D-Fructose 6-phosphate <=> alpha-D-Glucose 6-phosphate. alpha-D-Glucose 6-phosphate <=> D-Fructose 6-phosphate (R13199, EC 5.3.1.9). Catalysed by glucose-6-phosphate isomerase: GPI (104340354).
10. alpha-D-Glucose 6-phosphate <=> beta-D-Glucose 6-phosphate (R02739, EC 5.3.1.9). Catalysed by glucose-6-phosphate isomerase: GPI.

Glycolysis (Embden-Meyerhof pathway), glucose => pyruvate (module M00001, complete in this genome):
1. alpha-D-Glucose <=> alpha-D-Glucose 6-phosphate. ATP + alpha-D-Glucose <=> ADP + alpha-D-Glucose 6-phosphate (R01786, EC 2.7.1.1). Catalysed by hexokinase: HK1 (104341308), HKDC1 (104343957), HK2 (104343979), HK3 (104348088). Alternatively: alpha-D-Glucose + ADP <=> alpha-D-Glucose 6-phosphate + AMP (R09085, EC 2.7.1.147). Catalysed by ADP-dependent glucokinase: ADPGK (104352643).
2. alpha-D-Glucose 6-phosphate <=> D-Fructose 6-phosphate. Reaction R13199 (GPI), as in step 9 of module M00004.
3. D-Fructose 6-phosphate <=> D-Fructose 1,6-bisphosphate. ATP + D-Fructose 6-phosphate <=> ADP + D-Fructose 1,6-bisphosphate (R00756, EC 2.7.1.11). Catalysed by 6-phosphofructokinase 1: PFKL (104345750), PFKP (104346550).
4. D-Fructose 1,6-bisphosphate <=> Glycerone phosphate + D-Glyceraldehyde 3-phosphate (R01068, EC 4.1.2.13). Catalysed by fructose-bisphosphate aldolase, class I: ALDOB (104346695), ALDOC (104348219).
5. Glycerone phosphate <=> D-Glyceraldehyde 3-phosphate. D-Glyceraldehyde 3-phosphate <=> Glycerone phosphate (R01015, EC 5.3.1.1). Catalysed by triosephosphate isomerase (TIM): TPI1 (104341380).
6. D-Glyceraldehyde 3-phosphate <=> 3-Phospho-D-glyceroyl phosphate. D-Glyceraldehyde 3-phosphate + Orthophosphate + NAD+ <=> 3-Phospho-D-glyceroyl phosphate + NADH + H+ (R01061, EC 1.2.1.12). Catalysed by glyceraldehyde 3-phosphate dehydrogenase (phosphorylating): GAPDH (104345675).
7. 3-Phospho-D-glyceroyl phosphate <=> 3-Phospho-D-glycerate. ATP + 3-Phospho-D-glycerate <=> ADP + 3-Phospho-D-glyceroyl phosphate (R01512, EC 2.7.2.3). Catalysed by phosphoglycerate kinase: PGK1 (104348849).
8. 3-Phospho-D-glycerate <=> 2-Phospho-D-glycerate. 2-Phospho-D-glycerate <=> 3-Phospho-D-glycerate (R01518, EC 5.4.2.11). Catalysed by 2,3-bisphosphoglycerate-dependent phosphoglycerate mutase: PGAM1 (104347839); bisphosphoglycerate/phosphoglycerate mutase: BPGM (104341706).
9. 2-Phospho-D-glycerate <=> Phosphoenolpyruvate. 2-Phospho-D-glycerate <=> Phosphoenolpyruvate + H2O (R00658, EC 4.2.1.11). Catalysed by enolase 1/2/3: ENO1 (104343351), ENO2 (104353948); enolase 4: ENO4 (104348602).
10. Phosphoenolpyruvate <=> Pyruvate. ATP + Pyruvate <=> ADP + Phosphoenolpyruvate (R00200, EC 2.7.1.40). Catalysed by pyruvate kinase: PKM (104351421).

Gluconeogenesis, oxaloacetate => fructose-6P (module M00003, complete in this genome):
1. Oxaloacetate <=> Phosphoenolpyruvate. GTP + Oxaloacetate <=> GDP + Phosphoenolpyruvate + CO2 (R00431, EC 4.1.1.32). Catalysed by phosphoenolpyruvate carboxykinase (GTP): PCK1 (104349354). Alternatively: ITP + Oxaloacetate <=> IDP + Phosphoenolpyruvate + CO2 (R00726, EC 4.1.1.32). Catalysed by phosphoenolpyruvate carboxykinase (GTP): PCK1.
2. Phosphoenolpyruvate <=> 2-Phospho-D-glycerate. Reaction R00658 (ENO1, ENO2, ENO4), as in step 9 of module M00001.
3. 2-Phospho-D-glycerate <=> 3-Phospho-D-glycerate. Reaction R01518 (PGAM1, BPGM), as in step 8 of module M00001.
4. 3-Phospho-D-glycerate <=> 3-Phospho-D-glyceroyl phosphate. Reaction R01512 (PGK1), as in step 7 of module M00001.
5. 3-Phospho-D-glyceroyl phosphate <=> D-Glyceraldehyde 3-phosphate. Reaction R01061 (GAPDH), as in step 6 of module M00001.
6. D-Glyceraldehyde 3-phosphate <=> Glycerone phosphate. Reaction R01015 (TPI1), as in step 5 of module M00001.
7. Glycerone phosphate + D-Glyceraldehyde 3-phosphate <=> D-Fructose 1,6-bisphosphate. Reaction R01068 (ALDOB, ALDOC), as in step 4 of module M00001.
8. D-Fructose 1,6-bisphosphate <=> D-Fructose 6-phosphate. D-Fructose 1,6-bisphosphate + H2O <=> D-Fructose 6-phosphate + Orthophosphate (R00762, EC 3.1.3.11). Catalysed by fructose-1,6-bisphosphatase I: FBP2 (104353911), FBP1 (104353928).

N-glycan biosynthesis, complex type (module M00075, complete in this genome):
1. (GlcNAc)3 (Man)5 (Asn)1 <=> (GlcNAc)3 (Man)3 (Asn)1. G00013 + 2 H2O <=> G00014 + 2 alpha-D-Mannose (R05984, EC 3.2.1.114). Catalysed by alpha-mannosidase II: MAN2A1 (104345790).
2. (GlcNAc)3 (Man)3 (Asn)1 <=> (GlcNAc)4 (Man)3 (Asn)1. UDP-N-acetyl-D-glucosamine + G00014 <=> UDP + G00015 (R05985, EC 2.4.1.143). Catalysed by alpha-1,6-mannosyl-glycoprotein beta-1,2-N-acetylglucosaminyltransferase: MGAT2 (104352430).
3. (GlcNAc)4 (Man)3 (Asn)1 <=> (GlcNAc)5 (Man)3 (Asn)1. UDP-N-acetyl-D-glucosamine + G00015 <=> UDP + G00019 (R05986, EC 2.4.1.144). Catalysed by beta-1,4-mannosyl-glycoprotein beta-1,4-N-acetylglucosaminyltransferase: MGAT3 (104350695).
4. From the product of step 2: (GlcNAc)4 (Man)3 (Asn)1 <=> (GlcNAc)5 (Man)3 (Asn)1. UDP-N-acetyl-D-glucosamine + G00015 <=> UDP + G00020 (R05987, EC 2.4.1.145). Catalysed by alpha-1,3-mannosylglycoprotein beta-1,4-N-acetylglucosaminyltransferase A/B: MGAT4A (104343668), MGAT4D (104345265), MGAT4B (104345660).
5. (GlcNAc)5 (Man)3 (Asn)1 <=> (GlcNAc)6 (Man)3 (Asn)1. UDP-N-acetyl-D-glucosamine + G00020 <=> UDP + G00021 (R05991, EC 2.4.1.155). Catalysed by alpha-1,3(6)-mannosylglycoprotein beta-1,6-N-acetyl-glucosaminyltransferase: MGAT5 (104350743); mannosyl alpha-1,6-glycoprotein beta-1,6-N-acetyl-glucosaminyltransferase, isozyme B: MGAT5B (104346398).
6. (GlcNAc)6 (Man)3 (Asn)1 <=> (GlcNAc)7 (Man)3 (Asn)1. UDP-N-acetyl-D-glucosamine + G00021 <=> UDP + G00022 (R05992, EC 2.4.1.201). Catalysed by alpha-1,3-mannosylglycoprotein beta-1,4-N-acetylglucosaminyltransferase C: 104347639, MGAT4C (104350418).
7. From the product of step 2: (GlcNAc)4 (Man)3 (Asn)1 <=> Core fucose. GDP-L-fucose + G00015 <=> GDP + Core fucose (R05988, EC 2.4.1.68). Catalysed by glycoprotein 6-alpha-L-fucosyltransferase: FUT8 (104347720).
8. Core fucose <=> (Gal)2 (GlcNAc)4 (LFuc)1 (Man)3 (Asn)1. 2 UDP-D-galactose + Core fucose <=> 2 UDP + G00017 (R05989, EC 2.4.1.38). Catalysed by beta-1,4-galactosyltransferase 1: B4GALT1 (104343891); beta-1,4-galactosyltransferase 3: 104344500.
9. (Gal)2 (GlcNAc)4 (LFuc)1 (Man)3 (Asn)1 <=> DS 3. 2 CMP-N-acetylneuraminate + G00017 <=> 2 CMP + DS 3 (R05990, EC 2.4.3.1). Catalysed by beta-galactoside alpha-2,6-sialyltransferase (sialyltransferase 1): ST6GAL1 (104347001).

Deoxyribonucleotide biosynthesis, ADP/GDP/CDP/UDP => dATP/dGTP/dCTP/dUTP (module M00053, complete in this genome):
1. ADP <=> dADP. dADP + Thioredoxin disulfide + H2O <=> Thioredoxin + ADP (R02017, EC 1.17.4.1). Catalysed by ribonucleoside-diphosphate reductase subunit M1: RRM1 (104347597); ribonucleoside-diphosphate reductase subunit M2: RRM2 (104340873), RRM2B (104343208).
2. dADP <=> dATP. ATP + dADP <=> ADP + dATP (R01137, EC 2.7.4.6). Catalysed by nucleoside-diphosphate kinase: 104340184, 104346322, NME7 (104347700), NME6 (104353526); adenylate/nucleoside-diphosphate kinase: AK9 (104342014).
3. New starting compound: GDP <=> dGDP. dGDP + Thioredoxin disulfide + H2O <=> GDP + Thioredoxin (R02019, EC 1.17.4.1). Catalysed by ribonucleoside-diphosphate reductase subunit M1: RRM1; ribonucleoside-diphosphate reductase subunit M2: RRM2, RRM2B.
4. dGDP <=> dGTP. ATP + dGDP <=> ADP + dGTP (R01857, EC 2.7.4.6). Catalysed by nucleoside-diphosphate kinase: 104340184, 104346322, NME7, NME6; adenylate/nucleoside-diphosphate kinase: AK9.
5. New starting compound: CDP <=> dCDP. dCDP + Thioredoxin disulfide + H2O <=> Thioredoxin + CDP (R02024, EC 1.17.4.1). Catalysed by ribonucleoside-diphosphate reductase subunit M1: RRM1; ribonucleoside-diphosphate reductase subunit M2: RRM2, RRM2B.
6. dCDP <=> dCTP. ATP + dCDP <=> ADP + dCTP (R02326, EC 2.7.4.6). Catalysed by nucleoside-diphosphate kinase: 104340184, 104346322, NME7, NME6; adenylate/nucleoside-diphosphate kinase: AK9.
7. New starting compound: UDP <=> dUDP. dUDP + Thioredoxin disulfide + H2O <=> Thioredoxin + UDP (R02018, EC 1.17.4.1). Catalysed by ribonucleoside-diphosphate reductase subunit M1: RRM1; ribonucleoside-diphosphate reductase subunit M2: RRM2, RRM2B.
8. dUDP <=> dUTP. ATP + dUDP <=> ADP + dUTP (R02331, EC 2.7.4.6). Catalysed by nucleoside-diphosphate kinase: 104340184, 104346322, NME7, NME6; adenylate/nucleoside-diphosphate kinase: AK9.

Glucuronate pathway (uronate pathway) (module M00014, complete in this genome):
1. UDP-glucose <=> UDP-glucuronate. UDP-glucose + H2O + 2 NAD+ <=> UDP-glucuronate + 2 NADH + 2 H+ (R00286, EC 1.1.1.22). Catalysed by UDPglucose 6-dehydrogenase: UGDH (104347620).
2. UDP-glucuronate <=> beta-D-Glucuronoside. UDP-glucuronate + ROH <=> UDP + beta-D-Glucuronoside (R01383, EC 2.4.1.17). Catalysed by glucuronosyltransferase: UGT2A2 (104345263), 104345904, 104345905, 104347211, 104347214, 104352703.
3. beta-D-Glucuronoside <=> D-Glucuronate. H2O + beta-D-Glucuronoside <=> D-Glucuronate + Alcohol (R01478, EC 3.2.1.31). Catalysed by beta-glucuronidase: 104351502; klotho: KL (104344705).
4. D-Glucuronate <=> L-Gulonate. L-Gulonate + NADP+ <=> D-Glucuronate + NADPH + H+ (R01481, EC 1.1.1.2). Catalysed by alcohol dehydrogenase (NADP+): AKR1A1 (104352683).
5. L-Gulonate <=> 3-Dehydro-L-gulonate. L-Gulonate + NAD+ <=> 3-Dehydro-L-gulonate + NADH + H+ (R02640, EC 1.1.1.45). Catalysed by L-gulonate 3-dehydrogenase: CRYL1 (104344006).
